Pathway: Glycerophospholipid metabolism - Paenibacillus polymyxa E681
KEGG pathway ppy00564
Organism: Paenibacillus polymyxa E681 (Prokaryotes > Bacteria > Bacilli > Paenibacillus)
Projected from a reference pathway through KEGG orthologs, so not all of it need apply to this organism.
Class: Metabolism > Lipid metabolism

Phosphatidylethanolamine (PE) biosynthesis, PA => PS => PE (module M00093, complete in this genome):
(1) Phosphatidate => CDP-diacylglycerol. CTP + Phosphatidate <=> Diphosphate + CDP-diacylglycerol (R01799, EC 2.7.7.41). Catalysed by phosphatidate cytidylyltransferase: PPE_01922, PPE_04814.
(2) CDP-diacylglycerol => Phosphatidylserine. CDP-diacylglycerol + L-Serine <=> CMP + Phosphatidylserine (R01800, EC 2.7.8.8). Catalysed by CDP-diacylglycerol---serine O-phosphatidyltransferase: PPE_00624, PPE_04307.
(3) Phosphatidylserine => Phosphatidylethanolamine. Phosphatidylserine <=> Phosphatidylethanolamine + CO2 (R02055, EC 4.1.1.65). Catalysed by phosphatidylserine decarboxylase: PPE_03848.

Further reactions:
  1,2-Diacyl-sn-glycerol => Phosphatidate. ATP + 1,2-Diacyl-sn-glycerol <=> ADP + Phosphatidate (R02240, EC 2.7.1.107). Catalysed by diacylglycerol kinase (ATP): PPE_00812.
  sn-Glycero-3-phosphocholine => sn-Glycerol 3-phosphate + Choline. sn-Glycero-3-phosphocholine + H2O <=> Choline + sn-Glycerol 3-phosphate (R01030, EC 3.1.4.46). Catalysed by glycerophosphoryl diester phosphodiesterase: PPE_00323, PPE_01687.
  sn-Glycerol 3-phosphate <=> Glycerone phosphate. sn-Glycerol 3-phosphate + NAD+ <=> Glycerone phosphate + NADH + H+ (R00842, EC 1.1.1.94). Catalysed by glycerol-3-phosphate dehydrogenase (NAD(P)+): gpsA (PPE_02766).
  1-Acyl-sn-glycerol 3-phosphate => Phosphatidate. Phosphatidate + CoA <=> 1-Acyl-sn-glycerol 3-phosphate + Acyl-CoA (R02241, EC 2.3.1.51). Catalysed by 1-acyl-sn-glycerol-3-phosphate acyltransferase: PPE_02771.
  Glycerone phosphate => sn-Glycerol 1-phosphate. sn-Glycerol 1-phosphate + NAD+ <=> Glycerone phosphate + NADH + H+ (R05679, EC 1.1.1.261). Catalysed by glycerol-1-phosphate dehydrogenase [NAD(P)+]: PPE_01661.
  sn-Glycerol 1-phosphate => Heptaprenylglyceryl phosphate. sn-Glycerol 1-phosphate + all-trans-Heptaprenyl diphosphate <=> Heptaprenylglyceryl phosphate + Diphosphate (R12699, EC 2.5.1.-). Catalysed by heptaprenylglyceryl phosphate synthase: PPE_04321.
  Heptaprenylglycerol => Diacetylheptaprenylglycerol. Heptaprenylglycerol + 2 Acetyl-CoA <=> Diacetylheptaprenylglycerol + 2 CoA (R12701, EC 2.3.1.-). Catalysed by heptaprenylglycerol acetyltransferase: PPE_00166.
  Glycerone phosphate => sn-Glycerol 1-phosphate. sn-Glycerol 1-phosphate + NADP+ <=> Glycerone phosphate + NADPH + H+ (R05680, EC 1.1.1.261). Catalysed by glycerol-1-phosphate dehydrogenase [NAD(P)+]: PPE_01661.
  sn-Glycerol 3-phosphate <=> Glycerone phosphate. sn-Glycerol 3-phosphate + NADP+ <=> Glycerone phosphate + NADPH + H+ (R00844, EC 1.1.1.94). Catalysed by glycerol-3-phosphate dehydrogenase (NAD(P)+): gpsA.
  sn-Glycerol 3-phosphate <=> Glycerone phosphate. sn-Glycerol 3-phosphate + FAD <=> Glycerone phosphate + FADH2 (R00848, EC 1.1.5.3). Catalysed by glycerol-3-phosphate dehydrogenase: PPE_04620.
  sn-Glycerol 3-phosphate => CDP-glycerol. CTP + sn-Glycerol 3-phosphate <=> Diphosphate + CDP-glycerol (R00856, EC 2.7.7.39). Catalysed by glycerol-3-phosphate cytidylyltransferase: PPE_04334.
  sn-Glycerol 3-phosphate => 1-Acyl-sn-glycerol 3-phosphate. Acyl phosphate + sn-Glycerol 3-phosphate <=> 1-Acyl-sn-glycerol 3-phosphate + Orthophosphate (R12241, EC 2.3.1.275). Catalysed by acyl phosphate:glycerol-3-phosphate acyltransferase: PPE_02767.
  sn-Glycero-3-phosphoethanolamine => Ethanolamine + sn-Glycerol 3-phosphate. sn-Glycero-3-phosphoethanolamine + H2O <=> Ethanolamine + sn-Glycerol 3-phosphate (R01470, EC 3.1.4.46). Catalysed by glycerophosphoryl diester phosphodiesterase: PPE_00323, PPE_01687.
  CDP-diacylglycerol => Phosphatidylglycerophosphate. CDP-diacylglycerol + sn-Glycerol 3-phosphate <=> CMP + Phosphatidylglycerophosphate (R01801, EC 2.7.8.5). Catalysed by CDP-diacylglycerol---glycerol-3-phosphate 3-phosphatidyltransferase: PPE_01958.
  Phosphatidylglycerol => Cardiolipin. 2 Phosphatidylglycerol <=> Cardiolipin + Glycerol (R07390, EC 2.7.8.-). Catalysed by cardiolipin synthase A/B: PPE_01159, PPE_04484.

Compounds on the reference map, across all species:
Acyl-CoA; L-Serine; Acetaldehyde; sn-Glycerol 3-phosphate; Glycerone phosphate; Choline; Phosphatidylcholine; Ethanolamine; CDP-diacylglycerol; CDP-choline; Phosphatidylglycerol; Ethanolamine phosphate; Phosphatidylethanolamine; Phosphatidate; CDP-glycerol; CDP-ethanolamine; Choline phosphate; sn-Glycerol 1-phosphate; 1,2-Diacyl-sn-glycerol; sn-Glycero-3-phosphocholine; 1-Acyl-sn-glycerol 3-phosphate; 1-Phosphatidyl-D-myo-inositol; N-Methylethanolamine phosphate; sn-Glycero-3-phosphoethanolamine; Phosphatidyl-N-methylethanolamine; Acetylcholine; Phosphatidylserine; Acylglycerone phosphate; 1-Acylglycerophosphoinositol; L-Serine-phosphoethanolamine; Phosphatidylglycerophosphate; 2-Acyl-sn-glycerol 3-phosphate; 1-Acyl-sn-glycero-3-phosphocholine; 2-Acyl-sn-glycero-3-phosphocholine; Phosphatidyl-N-dimethylethanolamine; 1-Acyl-sn-glycero-3-phosphoethanolamine; 3-(O-Geranylgeranyl)-sn-glycerol 1-phosphate; 2,3-Bis-(O-geranylgeranyl)-sn-glycerol 1-phosphate; 2-Acyl-sn-glycero-3-phosphoethanolamine; 2-Acyl-sn-glycero-3-phosphoserine; Aminoacyl-phosphatidylglycerol; Cardiolipin; Triethanolamine; Diethanolamine; Phosphodimethylethanolamine; CDP-2,3-bis-(O-geranylgeranyl)-sn-glycerol; 1-Acyl-sn-glycero-3-phosphoserine; 1-Acyl-sn-glycero-3-phosphoglycerol; Monolysocardiolipin; Diacylglycerylhomoserine; Diacylglyceryl-N,N,N-trimethylhomoserine; 2,3-Bis-(O-geranylgeranyl)-sn-glycero-1-phospho-L-serine; 2,3-Bis-(O-phytanyl)-sn-glycerol 1-phosphate; Heptaprenylglyceryl phosphate; Heptaprenylglycerol; Diacetylheptaprenylglycerol

Modules complete in this genome:
  Phosphatidylethanolamine (PE) biosynthesis, PA => PS => PE (M00093)

Related pathways:
  Glycolysis / Gluconeogenesis; Glycine, serine and threonine metabolism; Glycerolipid metabolism; Inositol phosphate metabolism; Pyruvate metabolism
